filtered-Reactions.tbl (DriesClose/Validation-PaRMMoSaHN): guanosine nucleotides degradation III
Organism: an organism or community that the file does not name
26 reactions and 4 genes.

1. Adenosine 5'-monophosphate phosphohydrolase, EC 3.1.3.5
   H2O + AMP → Phosphate + Adenosine  (cytosol)
   Genes: KDHFCO_05215 or KDHFCO_07385

2. Adenosine:phosphate alpha-D-ribosyltransferase, EC 2.4.2.1
   Phosphate + Adenosine ⇌ Adenine + Ribose 1-phosphate  (cytosol)
   Genes: KDHFCO_08290

3. Deoxyadenosine:orthophosphate ribosyltransferase, EC 2.4.2.1
   Phosphate + Deoxyadenosine ⇌ Adenine + deoxyribose-1-phosphate  (cytosol)
   Genes: KDHFCO_08290

4. Deoxyguanosine:orthophosphate ribosyltransferase, EC 2.4.2.2, 2.4.2.4
   Phosphate + Deoxyguanosine ⇌ Guanine + deoxyribose-1-phosphate  (cytosol)
   Genes: KDHFCO_05560 or KDHFCO_08290

5. guanosine:phosphate alpha-D-ribosyltransferase, EC 2.4.2.1
   Phosphate + Guanosine ⇌ Ribose 1-phosphate + Guanine  (cytosol)
   Genes: KDHFCO_08290

6. inosine:phosphate alpha-D-ribosyltransferase, EC 2.4.2.1
   Phosphate + Inosine ⇌ Ribose 1-phosphate + HYXN  (cytosol)
   Genes: KDHFCO_08290

7. Deoxyinosine:orthophosphate ribosyltransferase, EC 2.4.2.2, 2.4.2.4
   Phosphate + Deoxyinosine ⇌ HYXN + deoxyribose-1-phosphate  (cytosol)
   Genes: KDHFCO_05560 or KDHFCO_08290

8. deoxyuridine:orthophosphate 2-deoxy-D-ribosyltransferase, EC 2.4.2.2, 2.4.2.4
   Phosphate + Deoxyuridine ⇌ Uracil + deoxyribose-1-phosphate  (cytosol)
   Genes: KDHFCO_05560 or KDHFCO_08290

9. purine-nucleoside:phosphate ribosyltransferase, EC 2.4.2.1
   Phosphate + Nebularine ⇌ Ribose 1-phosphate + Purine  (cytosol)
   Genes: KDHFCO_08290

10. Cytidine-5'-monophosphate phosphohydrolase, EC 3.1.3.5
   H2O + CMP → Phosphate + Cytidine  (cytosol)
   Genes: KDHFCO_05215 or KDHFCO_07385

11. Uridine 5'-monophosphate phosphohydrolase, EC 3.1.3.5
   H2O + UMP → Phosphate + Uridine  (cytosol)
   Genes: KDHFCO_05215 or KDHFCO_07385

12. Inosine 5'-monophosphate phosphohydrolase, EC 3.1.3.5
   H2O + IMP → Phosphate + Inosine  (cytosol)
   Genes: KDHFCO_05215 or KDHFCO_07385

13. Guanosine 5'-monophosphate phosphohydrolase, EC 3.1.3.5
   H2O + GMP → Phosphate + Guanosine  (cytosol)
   Genes: KDHFCO_05215 or KDHFCO_07385

14. Thymidylate 5'-phosphohydrolase, EC 3.1.3.5
   H2O + dTMP → Phosphate + Thymidine  (cytosol)
   Genes: KDHFCO_05215 or KDHFCO_07385

15. 2'-Deoxycytidine 5'-monophosphate phosphohydrolase, EC 3.1.3.5
   H2O + dCMP → Phosphate + Deoxycytidine  (cytosol)
   Genes: KDHFCO_05215 or KDHFCO_07385

16. 2'-Deoxyguanosine 5'-monophosphate phosphohydrolase, EC 3.1.3.5
   H2O + dGMP → Phosphate + Deoxyguanosine  (cytosol)
   Genes: KDHFCO_05215 or KDHFCO_07385

17. 2'-Deoxyadenosine 5'-monophosphate phosphohydrolase, EC 3.1.3.5
   H2O + dAMP → Phosphate + Deoxyadenosine  (cytosol)
   Genes: KDHFCO_05215 or KDHFCO_07385

18. 2'-Deoxyuridine 5'-monophosphate phosphohydrolase, EC 3.1.3.5
   H2O + dUMP → Phosphate + Deoxyuridine  (cytosol)
   Genes: KDHFCO_05215 or KDHFCO_07385

19. Nicotinamide ribonucleotide phosphohydrolase, EC 3.1.3.5
   H2O + Nicotinamide ribonucleotide → Phosphate + N-Ribosylnicotinamide  (cytosol)
   Genes: KDHFCO_05215 or KDHFCO_07385

20. N-Ribosylnicotinamide:orthophosphate ribosyltransferase, EC 2.4.2.1
   Phosphate + N-Ribosylnicotinamide → H+ + Ribose 1-phosphate + Nicotinamide  (cytosol)
   Genes: KDHFCO_08290

21. Xanthosine 5'-phosphate phosphohydrolase, EC 3.1.3.5
   H2O + XMP → Phosphate + Xanthosine  (cytosol)
   Genes: KDHFCO_05215 or KDHFCO_07385

22. Xanthosine:orthophosphate ribosyltransferase, EC 2.4.2.1
   Phosphate + Xanthosine → Ribose 1-phosphate + XAN  (cytosol)
   Genes: KDHFCO_08290

23. Nicotinate D-ribonucleotide phosphohydrolase, EC 3.1.3.5
   H2O + Nicotinate ribonucleotide → Phosphate + Nicotinate D-ribonucleoside  (cytosol)
   Genes: KDHFCO_05215 or KDHFCO_07385

24. Nicotinate D-ribonucleoside:orthophosphate ribosyltransferase, EC 2.4.2.1
   Phosphate + Nicotinate D-ribonucleoside → H+ + Ribose 1-phosphate + Niacin  (cytosol)
   Genes: KDHFCO_08290

25. 5'-ribonucleotide phosphohydrolase, EC 3.1.3.5
   H2O + 5'-Ribonucleotide → Phosphate + H+ + Ribonucleoside  (cytosol)
   Genes: KDHFCO_05215 or KDHFCO_07385

26. 5'-nucleotidase (dIMP), EC 3.1.3.5
   H2O + dIMP → Phosphate + Deoxyinosine  (cytosol)
   Genes: KDHFCO_05215 or KDHFCO_07385

Genes: KDHFCO_05215, KDHFCO_07385, KDHFCO_08290, KDHFCO_05560